# Cardiolipin Biosynthesis CL(18:1(9Z)/20:5(5Z,8Z,11Z,14Z,17Z)/22:6(4Z,7Z,10Z,13Z,16Z,19Z)/20:4(5Z,8Z,11Z,14Z)) (SMP0293345, PW298971)

Organism: Mus musculus
Category: Metabolite Pathway / Metabolic
Propagated by homology from PW217599

## Description
Cardiolipin (CL) is an important component of the inner mitochondrial membrane where it constitutes about 20% of the total lipid composition. It is essential for the optimal function of numerous enzymes that are involved in mitochondrial energy metabolism (Wikipedia). Cardiolipin biosynthesis occurs mainly in the mitochondria, but there also exists an alternative synthesis route for CDP-diacylglycerol that takes place in the endoplasmic reticulum. This second route may supplement this pathway. All membrane-localized enzymes are coloured dark green in the image. First, dihydroxyacetone phosphate (or glycerone phosphate) from glycolysis is used by the cytosolic enzyme glycerol-3-phosphate dehydrogenase [NAD(+)] to synthesize sn-glycerol 3-phosphate. Second, the mitochondrial outer membrane enzyme glycerol-3-phosphate acyltransferase esterifies an acyl-group to the sn-1 position of sn-glycerol 3-phosphate to form 1-acyl-sn-glycerol 3-phosphate (lysophosphatidic acid or LPA). Third, the enzyme 1-acyl-sn-glycerol-3-phosphate acyltransferase converts LPA into phosphatidic acid (PA or 1,2-diacyl-sn-glycerol 3-phosphate) by esterifying an acyl-group to the sn-2 position of the glycerol backbone. PA is then transferred to the inner mitochondrial membrane to continue cardiolipin synthesis. Fourth, magnesium-dependent phosphatidate cytidylyltransferase catalyzes the conversion of PA into CDP-diacylglycerol. Fifth, CDP-diacylglycerol--glycerol-3-phosphate 3-phosphatidyltransferase synthesizes phosphatidylglycerophosphate (PGP). Sixth, phosphatidylglycerophosphatase and protein-tyrosine phosphatase dephosphorylates PGP to form phosphatidylglycerol (PG). Last, cardiolipin synthase catalyzes the synthesis of cardiolipin by transferring a phosphatidyl group from a second CDP-diacylglycerol to PG. It requires a divalent metal cation cofactor.

## Proteins
Glycerol-3-phosphate dehydrogenase [NAD(+)], cytoplasmic (Gpd1, P13707); Glycerol-3-phosphate dehydrogenase [NAD(+)], cytoplasmic (Gpd1, Q5DTS5); 1-Acyl-sn-glycerol-3-phosphate acyltransferase epsilon (Agpat5, Q9D1E8); 1-acyl-sn-glycerol-3-phosphate acyltransferase epsilon (Agpat5, Q8CGN6); Phosphatidate cytidylyltransferase 2 (Cds2, Q99L43); Phosphatidate cytidylyltransferase 2 (Cds2, Q6NSU1); CDP-diacylglycerol--glycerol-3-phosphate 3-phosphatidyltransferase, mitochondrial (Pgs1, Q8BHF7); CDP-diacylglycerol--glycerol-3-phosphate 3-phosphatidyltransferase, mitochondrial (Pgs1, Q8R4R7); Phosphatidylglycerophosphatase and protein-tyrosine phosphatase 1 (Ptpmt1, Q66GT5); Phosphatidylglycerophosphatase and protein-tyrosine phosphatase 1 (Ptpmt1, Q9D622); Glycerol-3-phosphate acyltransferase; Cardiolipin synthase

## Genes in the diagram
Gpam, Crls1

## Metabolites
CDP-DG(18:1(9Z)/20:5(5Z,8Z,11Z,14Z,17Z)); CDP-DG(22:6(4Z,7Z,10Z,13Z,16Z,19Z)/20:4(5Z,8Z,11Z,14Z)); Coenzyme A; Cytidine monophosphate; Cytidine triphosphate; Dihydroxyacetone phosphate; Eicosapentaenoyl-CoA; Glycerol 3-phosphate; Hydrogen Ion; LysoPA(18:1(9Z)/0:0); NAD; NADH; Oleoyl-CoA; PA(18:1(9Z)/20:5(5Z,8Z,11Z,14Z,17Z)); PG(16:0/16:0); PGP(18:1(9Z)/20:5(5Z,8Z,11Z,14Z,17Z)); Phosphate; Pyrophosphate; Water

## Reactions among these elements
1. Dihydroxyacetone phosphate + NADH => Glycerol 3-phosphate + NAD; catalysed by Glycerol-3-phosphate dehydrogenase [NAD(+)], cytoplasmic (Gpd1)
2. CDP-DG(18:1(9Z)/20:5(5Z,8Z,11Z,14Z,17Z)) + Glycerol 3-phosphate => PGP(18:1(9Z)/20:5(5Z,8Z,11Z,14Z,17Z)) + Cytidine monophosphate; catalysed by CDP-diacylglycerol--glycerol-3-phosphate 3-phosphatidyltransferase, mitochondrial
3. Oleoyl-CoA + Glycerol 3-phosphate => Coenzyme A + LysoPA(18:1(9Z)/0:0); catalysed by Glycerol-3-phosphate acyltransferase (Gpam), glycerol-3-phosphate acyltransferase
4. LysoPA(18:1(9Z)/0:0) + Eicosapentaenoyl-CoA => Coenzyme A + PA(18:1(9Z)/20:5(5Z,8Z,11Z,14Z,17Z)); catalysed by 1-Acyl-sn-glycerol-3-phosphate acyltransferase epsilon

## References
PMID 3027100, PMID 3755721, PMID 3015943, PMID 1721057, PMID 16682971, PMID 16141072